# Biotin metabolism - Klebsiella oxytoca CAV1374
KEGG pathway koc00780
Organism: Klebsiella oxytoca CAV1374 (Prokaryotes > Bacteria > Enterobacteria > Klebsiella)
Derived from the reference map by orthology, which does not show that the pathway is active here.
Class: Metabolism > Metabolism of cofactors and vitamins

Biotin (vitamin H or vitamin B7) is the essential cofactor of biotin-dependent carboxylases, such as pyruvate carboxylase and acetyl-CoA carboxylase. Mammals cannot synthesize biotin, while in bacteria, fungi, and plants it is synthesized from pimelate thioester through different pathways. In E. coli and many organisms, pimelate thioester is derived from malonyl-ACP. The pathway starts with the methylation to malonyl-ACP methyl ester, followed by the fatty acid chain elongation cycle to form pimeloyl-ACP methyl ester, which is then demethylated to form pimeloyl-ACP. Pimeloyl-ACP is converted to biotin through the final four steps in the biotin bicyclic ring assembly, which are conserved among biotin-producing organisms. In B. subtilis, biotin is derived from pimeloyl-ACP formed by oxidative cleavage of long-chain acyl-ACPs. Some bacteria synthesize biotin from pimeloyl-CoA derived from pimelate. Biotin is covalently attached to biotin-dependent carboxylase by biotin protein ligase, also known as holocarboxylase synthase in mammals, to form an active holocarboxylase. After degradation of the biotinylated carboxylase into biocytin, it is further degraded by biotinidase to release free biotin, which is recycled in holocarboxylase synthesis. Biotin is catabolized by beta-oxidation of the valeric acid side chain or oxidation of sulfur in the heterocyclic ring.

Pimeloyl-ACP biosynthesis, BioC-BioH pathway, malonyl-ACP => pimeloyl-ACP (module M00572, complete in this genome)
Step 1: Malonyl-[acyl-carrier protein] => Malonyl-[acp] methyl ester. S-Adenosyl-L-methionine + Malonyl-[acyl-carrier protein] <=> S-Adenosyl-L-homocysteine + Malonyl-[acp] methyl ester (R09543, EC 2.1.1.197). Catalysed by malonyl-CoA O-methyltransferase: AB185_27215.
Step 2: Malonyl-[acp] methyl ester => 3-Ketoglutaryl-[acp] methyl ester. Malonyl-[acp] methyl ester + Malonyl-[acyl-carrier protein] <=> 3-Ketoglutaryl-[acp] methyl ester + CO2 + Acyl-carrier protein (R10115, EC 2.3.1.179, 2.3.1.41). Catalysed by 3-oxoacyl-[acyl-carrier-protein] synthase I: AB185_15510; 3-oxoacyl-[acyl-carrier-protein] synthase II: AB185_05655, AB185_13025, AB185_24825.
Step 3: 3-Ketoglutaryl-[acp] methyl ester => 3-Hydroxyglutaryl-[acp] methyl ester. 3-Ketoglutaryl-[acp] methyl ester + NADPH + H+ <=> 3-Hydroxyglutaryl-[acp] methyl ester + NADP+ (R10116, EC 1.1.1.100). Catalysed by 3-oxoacyl-[acyl-carrier protein] reductase: AB185_05640, AB185_13040, fabG (AB185_24835), AB185_11890, AB185_20925, AB185_25685.
Step 4: 3-Hydroxyglutaryl-[acp] methyl ester => Enoylglutaryl-[acp] methyl ester. 3-Hydroxyglutaryl-[acp] methyl ester <=> Enoylglutaryl-[acp] methyl ester + H2O (R10117, EC 4.2.1.59). Catalysed by 3-hydroxyacyl-[acyl-carrier-protein] dehydratase: AB185_30945.
Step 5: Enoylglutaryl-[acp] methyl ester => Glutaryl-[acp] methyl ester. Enoylglutaryl-[acp] methyl ester + NADPH + H+ <=> Glutaryl-[acp] methyl ester + NADP+ (R10118, EC 1.3.1.10). Catalysed by enoyl-[acyl-carrier protein] reductase I: AB185_23720.
Step 6: Glutaryl-[acp] methyl ester => 3-Ketopimeloyl-[acp] methyl ester. Glutaryl-[acp] methyl ester + Malonyl-[acyl-carrier protein] <=> 3-Ketopimeloyl-[acp] methyl ester + CO2 + Acyl-carrier protein (R10119, EC 2.3.1.179, 2.3.1.41). Catalysed by 3-oxoacyl-[acyl-carrier-protein] synthase I: AB185_15510; 3-oxoacyl-[acyl-carrier-protein] synthase II: AB185_05655, AB185_13025, AB185_24825.
Step 7: 3-Ketopimeloyl-[acp] methyl ester => 3-Hydroxypimeloyl-[acp] methyl ester. 3-Ketopimeloyl-[acp] methyl ester + NADPH + H+ <=> 3-Hydroxypimeloyl-[acp] methyl ester + NADP+ (R10120, EC 1.1.1.100). Catalysed by 3-oxoacyl-[acyl-carrier protein] reductase: AB185_05640, AB185_13040, fabG, AB185_11890, AB185_20925, AB185_25685.
Step 8: 3-Hydroxypimeloyl-[acp] methyl ester => Enoylpimeloyl-[acp] methyl ester. 3-Hydroxypimeloyl-[acp] methyl ester <=> Enoylpimeloyl-[acp] methyl ester + H2O (R10121, EC 4.2.1.59). Catalysed by 3-hydroxyacyl-[acyl-carrier-protein] dehydratase: AB185_30945.
Step 9: Enoylpimeloyl-[acp] methyl ester => Pimeloyl-[acyl-carrier protein] methyl ester. Enoylpimeloyl-[acp] methyl ester + NADPH + H+ <=> Pimeloyl-[acyl-carrier protein] methyl ester + NADP+ (R10122, EC 1.3.1.10). Catalysed by enoyl-[acyl-carrier protein] reductase I: AB185_23720.
Step 10: Pimeloyl-[acyl-carrier protein] methyl ester => Pimeloyl-[acyl-carrier protein]. Pimeloyl-[acyl-carrier protein] methyl ester + H2O <=> Pimeloyl-[acyl-carrier protein] + Methanol (R09725, EC 3.1.1.85). Catalysed by pimeloyl-[acyl-carrier protein] methyl ester esterase: AB185_08635.

Biotin biosynthesis, pimeloyl-ACP/CoA => biotin (module M00123, complete in this genome)
Step 1: Pimeloyl-[acyl-carrier protein] => 8-Amino-7-oxononanoate. Pimeloyl-[acyl-carrier protein] + L-Alanine <=> 8-Amino-7-oxononanoate + Acyl-carrier protein + CO2 (R10124, EC 2.3.1.47). Catalysed by 8-amino-7-oxononanoate synthase: AB185_27220.
Step 2: New starting compound: Pimeloyl-CoA => 8-Amino-7-oxononanoate. Pimeloyl-CoA + L-Alanine <=> 8-Amino-7-oxononanoate + CoA + CO2 (R03210, EC 2.3.1.47). Catalysed by 8-amino-7-oxononanoate synthase: AB185_27220.
Step 3: 8-Amino-7-oxononanoate => 7,8-Diaminononanoate. S-Adenosyl-L-methionine + 8-Amino-7-oxononanoate <=> S-Adenosyl-4-methylthio-2-oxobutanoate + 7,8-Diaminononanoate (R03231, EC 2.6.1.62). Catalysed by adenosylmethionine---8-amino-7-oxononanoate aminotransferase: AB185_27230.
Step 4: 7,8-Diaminononanoate => Dethiobiotin. ATP + 7,8-Diaminononanoate + CO2 <=> ADP + Orthophosphate + Dethiobiotin (R03182, EC 6.3.3.3). Catalysed by dethiobiotin synthetase: AB185_20270, bioD (AB185_27210).
Step 5: Dethiobiotin => Biotin. Dethiobiotin + Sulfur donor + 2 S-Adenosyl-L-methionine + 2 e- + 2 H+ <=> Biotin + 2 L-Methionine + 2 5'-Deoxyadenosine (R01078, EC 2.8.1.6). Catalysed by biotin synthase: AB185_27225.

Further reactions
* 8-Amino-7-(carboxyamino)nonanoate => Dethiobiotin. 8-Amino-7-(carboxyamino)nonanoate + ATP <=> Dethiobiotin + ADP + Orthophosphate (R12934, EC 6.3.3.3). Catalysed by dethiobiotin synthetase: AB185_20270, bioD.
* Biotin => Biotinyl-5'-AMP. ATP + Biotin <=> Diphosphate + Biotinyl-5'-AMP (R01074, EC 6.3.4.15). Catalysed by BirA family transcriptional regulator, biotin operon repressor / biotin---[acetyl-CoA-carboxylase] ligase: AB185_05855.
* Biotinyl-5'-AMP => Holo-[carboxylase]. Biotinyl-5'-AMP + Apo-[carboxylase] <=> AMP + Holo-[carboxylase] (R05145, EC 6.3.4.15). Catalysed by BirA family transcriptional regulator, biotin operon repressor / biotin---[acetyl-CoA-carboxylase] ligase: AB185_05855.
* Biotin sulfoxide => Biotin. Biotin sulfoxide + NADPH + H+ <=> Biotin + NADP+ + H2O (R10127, EC 1.-.-.-). Catalysed by biotin/methionine sulfoxide reductase: AB185_08340, AB185_28075.

Modules complete in this genome
* Biotin biosynthesis, pimeloyl-ACP/CoA => biotin (M00123)
* Pimeloyl-ACP biosynthesis, BioC-BioH pathway, malonyl-ACP => pimeloyl-ACP (M00572)
